Xylene degradation in Pseudomonas fluorescens F113
Subsystem of Path2Models BMID000000141042, a genome-scale metabolic model of Pseudomonas fluorescens F113. It holds 17 reactions and 21 genes.
The model assigns no subsystems; reactions are grouped by the KEGG pathway of their KEGG reaction, so a group may be only a fragment of its pathway. Arrows are two-way because the pipeline did not curate directions.

- H2O + 2-Hydroxy-2,4-pentadienoate <-> 4-hydroxy-2-oxopentanoate in the intracellular. R02601 (EC 4.2.1.-, 4.2.1.80), encoded by PSF113_2494 or MetaCyc_GJXA_2514_MONOMER.
- pyruvate + acetaldehyde <-> 4-hydroxy-2-oxopentanoate in the intracellular. 4-hydroxy-2-oxopentanoate pyruvate-lyase (acetaldehyde-forming) (EC 4.1.3.39), encoded by MetaCyc_GJXA_1309_MONOMER.
- 2-Hydroxy-cis-hex-2,4-dienoate + H2O <-> 4-hydroxy-2-oxohexanoate in the intracellular. R05297 (EC 4.2.1.132, 4.2.1.80), encoded by PSF113_2494.
- pyruvate + propanal <-> 4-hydroxy-2-oxohexanoate in the intracellular. R05298 (EC 4.1.3.-, 4.1.3.39), no gene assigned.
- 2-Hydroxy-5-methyl-cis,cis-muconate <-> 5-methyl-2-oxo-3-hexene-1,6-dioate in the intracellular. 2-Hydroxy-5-methyl-cis,cis-muconate 2-Oxo-5-methyl-cis-muconate isomerase (EC 5.3.2.-), encoded by PSF113_2467 or PSF113_3736.
- H(+) + NADH(2-) + p-toluate + dioxygen <-> cis-1,2-dihydroxy-4-methylcyclohexa-3,5-diene-1-carboxylate + NAD(+) in the intracellular. R05290 (EC 1.14.12.-, 1.14.12.10), encoded by PSF113_2895 or PSF113_2896 or PSF113_2897.
- H(+) + p-toluate + dioxygen + NADPH <-> cis-1,2-dihydroxy-4-methylcyclohexa-3,5-diene-1-carboxylate + NADP(+) in the intracellular. R05291 (EC 1.14.12.-), encoded by PSF113_2895 or PSF113_2896 or PSF113_2897.
- H(+) + NADH(2-) + CO(2) + 4-methylcatechol <-> H(+) + cis-1,2-dihydroxy-4-methylcyclohexa-3,5-diene-1-carboxylate + NAD(+) in the intracellular. cis-1,2-Dihydroxy-4-methylcyclohexa-3,5-diene-1-carboxylate:NAD+ oxidoreductase (decarboxylating) (EC 1.3.1.67), encoded by PSF113_2894.
- CO(2) + NADPH + 4-methylcatechol <-> cis-1,2-dihydroxy-4-methylcyclohexa-3,5-diene-1-carboxylate + NADP(+) in the intracellular. cis-1,2-Dihydroxy-4-methylcyclohexa-3,5-diene-1-carboxylate:NADP+ oxidoreductase (decarboxylating) (EC 1.3.1.67), encoded by PSF113_2894.
- H2O + m-tolualdehyde + NADP(+) <-> H(+) + H(+) + m-toluate + NADPH in the intracellular. R05664 (EC 1.2.1.28, 1.2.1.7), encoded by PSF113_2958.
- H(+) + NADH(2-) + dioxygen + m-toluate <-> NAD(+) + 1,2-Dihydroxy-3-methylcyclohexa-3,5-dienecarboxylate in the intracellular. R05665 (EC 1.14.12.-, 1.14.12.10), encoded by PSF113_2895 or PSF113_2896 or PSF113_2897.
- H(+) + NAD(+) + 1,2-Dihydroxy-3-methylcyclohexa-3,5-dienecarboxylate <-> H(+) + NADH(2-) + 3-methylcatechol + CO(2) in the intracellular. 1,6-dihydroxy-5-methylcyclohexa-2,4-dienecarboxylate:NAD+ oxidoreductase (decarboxylating) (EC 1.3.1.-), encoded by PSF113_2894.
- 1,6-dihydroxy-2-methylcyclohexa-2,4-diene-1-carboxylate + NAD(+) <-> NADH(2-) + 3-methylcatechol + CO(2) in the intracellular. 1,2-Dihydroxy-6-methylcyclohexa-3,5-dienecarboxylate:NAD+ oxidoreductase (decarboxylating) (EC 1.3.1.68), encoded by PSF113_2894.
- H(+) + NADH(2-) + dioxygen + o-toluate <-> 1,6-dihydroxy-2-methylcyclohexa-2,4-diene-1-carboxylate + NAD(+) in the intracellular. R05428 (EC 1.14.12.-), encoded by PSF113_2895 or PSF113_2896 or PSF113_2897.
- H(+) + NADH(2-) + acetyl-CoA(4-) <-> CoA + acetaldehyde + NAD(+) in the intracellular. acetaldehyde:NAD+ oxidoreductase (CoA-acetylating) (EC 1.2.1.10), encoded by MetaCyc_GJXA_2147_MONOMER or MetaCyc_GJXA_2501_MONOMER or MetaCyc_GJXA_2507_MONOMER or MetaCyc_GJXA_2592_MONOMER or MetaCyc_GJXA_2622_MONOMER or MetaCyc_GJXA_2761_MONOMER or MetaCyc_GJXA_2781_MONOMER or MetaCyc_GJXA_2833_MONOMER or MetaCyc_GJXA_3508_MONOMER or MetaCyc_GJXA_5231_MONOMER or MetaCyc_GJXA_5794_MONOMER.
- H2O + NADP(+) + o-tolualdehyde <-> H(+) + H(+) + NADPH + o-toluate in the intracellular. R05663 (EC 1.2.1.28, 1.2.1.7), encoded by PSF113_2958.
- H2O + p-tolualdehyde + NADP(+) <-> H(+) + H(+) + p-toluate + NADPH in the intracellular. p-Methylbenzaldehyde:NADP+ oxidoreductase (EC 1.2.1.28, 1.2.1.7), encoded by PSF113_2958.